Ubiquinone and other terpenoid-quinone biosynthesis in an organism or community that the file does not name
Subsystem of Aliivibrio_sp_A21_bc65_testmultiplegenomes (TheMEMOLab/SalmonMicrobialGenomeAtlas_SMGA), a genome-scale metabolic model of an organism or community that the file does not name. It holds 17 reactions and 18 genes.
The model file names no subsystems; reactions are grouped by the subsystem or pathway that their identifiers have in BiGG, VMH, KEGG or MetaCyc, so a group may be only a fragment of its pathway.

1. L tyrosine 2 oxoglutarate aminotransferase, EC 2.6.1.1, 2.6.1.5, 2.6.1.57
   2-Oxoglutarate + L-Tyrosine <-> L-Glutamate + 3-(4-Hydroxyphenyl)pyruvate  (cytosol)
   Genes: (Aliivibrio_sp._A21_bc65__testmultiplegenomes.RAST.CDS.4130 or Aliivibrio_sp._A21_bc65__testmultiplegenomes.RAST.CDS.573) or Aliivibrio_sp._A21_bc65__testmultiplegenomes.RAST.CDS.1129

2. chorismate pyruvate lyase 4 hydroxybenzoate forming, EC 4.1.3.40
   Chorismate -> Pyruvate + 4-Hydroxybenzoate  (cytosol)
   Genes: Aliivibrio_sp._A21_bc65__testmultiplegenomes.RAST.CDS.2372

3. all trans octaprenyl diphosphate 4 hydroxybenzoate 3 octaprenyltransferase, EC 2.5.1.-, 2.5.1.39
   4-Hydroxybenzoate + All-trans-Octaprenyl diphosphate -> H+ + Diphosphate + 3-Octaprenyl-4-hydroxybenzoate  (cytosol)
   Genes: Aliivibrio_sp._A21_bc65__testmultiplegenomes.RAST.CDS.2373

4. 3 octaprenyl 4 hydroxybenzoate carboxy lyase, EC 4.1.1.-
   H+ + 3-Octaprenyl-4-hydroxybenzoate -> CO2 + 2-Octaprenylphenol  (cytosol)
   Genes: Aliivibrio_sp._A21_bc65__testmultiplegenomes.RAST.CDS.2191 or Aliivibrio_sp._A21_bc65__testmultiplegenomes.RAST.CDS.2192

5. R04987, EC 1.14.13.-
   H+ + O2 + NADPH + 2-Octaprenylphenol -> H2O + NADP+ + 2-Octaprenyl-6-hydroxyphenol  (cytosol)
   Genes: Aliivibrio_sp._A21_bc65__testmultiplegenomes.RAST.CDS.2714

6. S adenosyl L methionine 3 all trans octaprenylbenzene 1 2 diol 2 O methyltransferase, EC 2.1.1.222
   S-Adenosyl-L-methionine + 2-Octaprenyl-6-hydroxyphenol <-> H+ + S-Adenosyl-L-homocysteine + 2-Octaprenyl-6-methoxyphenol  (cytosol)
   Genes: Aliivibrio_sp._A21_bc65__testmultiplegenomes.RAST.CDS.934 or Aliivibrio_sp._A21_bc65__testmultiplegenomes.RAST.CDS.934

7. R04989, EC 1.14.13.-
   O2 + NADPH + 2-Octaprenyl-6-methoxyphenol -> H2O + H+ + NADP+ + 2-Octaprenyl-6-methoxy-1,4-benzoquinone  (cytosol)
   Genes: Aliivibrio_sp._A21_bc65__testmultiplegenomes.RAST.CDS.2713

8. R_rxn03397, EC 2.1.1.201
   S-Adenosyl-L-methionine + 2-Octaprenyl-6-methoxy-1,4-benzoquinone -> H+ + S-Adenosyl-L-homocysteine + 2-Octaprenyl-3-methyl-6-methoxy-1,4-benzoquinone  (cytosol)
   Genes: Aliivibrio_sp._A21_bc65__testmultiplegenomes.RAST.CDS.2205

9. 2 Octaprenyl 3 methyl 6 methoxy 1 4 benzoquinone NADPH2 oxygen oxidoreductase, EC 1.14.13.-
   H+ + O2 + NADPH + 2-Octaprenyl-3-methyl-6-methoxy-1,4-benzoquinone -> H2O + NADP+ + ocmhmxbq  (cytosol)
   Genes: Aliivibrio_sp._A21_bc65__testmultiplegenomes.RAST.CDS.1392

10. R05614, EC 2.1.1.64
   S-Adenosyl-L-methionine + ocmhmxbq <-> H+ + S-Adenosyl-L-homocysteine + Ubiquinone-8  (cytosol)
   Genes: Aliivibrio_sp._A21_bc65__testmultiplegenomes.RAST.CDS.934 or Aliivibrio_sp._A21_bc65__testmultiplegenomes.RAST.CDS.934

11. solanesyl diphosphate 4 hydroxybenzoate nonaprenyltransferase, EC 2.5.1.39
   4-Hydroxybenzoate + atnodp -> H+ + Diphosphate + nprnlhb  (cytosol)
   Genes: Aliivibrio_sp._A21_bc65__testmultiplegenomes.RAST.CDS.2373

12. chorismate hydroxymutase, EC 5.4.4.2, 5.4.99.6
   Chorismate <-> Isochorismate  (cytosol)
   Genes: Aliivibrio_sp._A21_bc65__testmultiplegenomes.RAST.CDS.328 or Aliivibrio_sp._A21_bc65__testmultiplegenomes.RAST.CDS.328

13. 2 succinyl 5 enolpyruvyl 6 hydroxy 3 cyclohexene 1 carboxylate synthase, EC 2.2.1.9
   H+ + 2-Oxoglutarate + Isochorismate -> CO2 + 2s5epchc  (cytosol)
   Genes: Aliivibrio_sp._A21_bc65__testmultiplegenomes.RAST.CDS.329

14. 2 succinyl 6 hydroxy 2 4 cyclohexadiene 1 carboxylate synthase, EC 4.2.99.20
   2s5epchc -> Pyruvate + 2-Succinyl-6-hydroxy-2,4-cyclohexadiene-1-carboxylate  (cytosol)
   Genes: Aliivibrio_sp._A21_bc65__testmultiplegenomes.RAST.CDS.330

15. 1R 6R 6 hydroxy 2 succinylcyclohexa 2 4 diene 1 carboxylate hydrolyase 2 succinylbenzoate forming, EC 4.2.1.113
   2-Succinyl-6-hydroxy-2,4-cyclohexadiene-1-carboxylate -> H2O + O-Succinylbenzoate  (cytosol)
   Genes: Aliivibrio_sp._A21_bc65__testmultiplegenomes.RAST.CDS.332

16. O Succinylbenzoate CoA ligase AMP forming, EC 6.2.1.26
   ATP + CoA + O-Succinylbenzoate -> H+ + Diphosphate + AMP + O-Succinylbenzoyl-CoA  (cytosol)
   Genes: Aliivibrio_sp._A21_bc65__testmultiplegenomes.RAST.CDS.333

17. 4 2 carboxyphenyl 4 oxobutanoyl CoA dehydratase cyclizing, EC 4.1.3.36
   H+ + O-Succinylbenzoyl-CoA -> H2O + dhnacoa  (cytosol)
   Genes: Aliivibrio_sp._A21_bc65__testmultiplegenomes.RAST.CDS.331

Genes: Aliivibrio_sp._A21_bc65__testmultiplegenomes.RAST.CDS.4130, Aliivibrio_sp._A21_bc65__testmultiplegenomes.RAST.CDS.573, Aliivibrio_sp._A21_bc65__testmultiplegenomes.RAST.CDS.1129, Aliivibrio_sp._A21_bc65__testmultiplegenomes.RAST.CDS.2372, Aliivibrio_sp._A21_bc65__testmultiplegenomes.RAST.CDS.328, Aliivibrio_sp._A21_bc65__testmultiplegenomes.RAST.CDS.333, Aliivibrio_sp._A21_bc65__testmultiplegenomes.RAST.CDS.332, Aliivibrio_sp._A21_bc65__testmultiplegenomes.RAST.CDS.2191, Aliivibrio_sp._A21_bc65__testmultiplegenomes.RAST.CDS.2192, Aliivibrio_sp._A21_bc65__testmultiplegenomes.RAST.CDS.2714, Aliivibrio_sp._A21_bc65__testmultiplegenomes.RAST.CDS.934, Aliivibrio_sp._A21_bc65__testmultiplegenomes.RAST.CDS.2713, Aliivibrio_sp._A21_bc65__testmultiplegenomes.RAST.CDS.2205, Aliivibrio_sp._A21_bc65__testmultiplegenomes.RAST.CDS.2373, Aliivibrio_sp._A21_bc65__testmultiplegenomes.RAST.CDS.1392, Aliivibrio_sp._A21_bc65__testmultiplegenomes.RAST.CDS.331, Aliivibrio_sp._A21_bc65__testmultiplegenomes.RAST.CDS.329, Aliivibrio_sp._A21_bc65__testmultiplegenomes.RAST.CDS.330